AGORA2 Salmonella enterica subsp enterica serovar Agona str 39 O 03: Tyrosine metabolism
Organism: Salmonella enterica subsp enterica serovar Agona str 39 O 03
20 reactions and 35 genes.

1. 3, 4-Dihydroxyphenylethyleneglycol:NAD+ Oxidoreductase (34DHOXPEGOX), EC 1.1.1.1
   3,4-Dihydroxymandelaldehyde + H+ + NADH ⇌ 3,4-Dihydroxyphenylethyleneglycol + NAD+  (cytosol)
   Genes: SA39_RS19655 or WP_000152567.1 or SA39_RS11650 or SA39_RS02245 or WP_000864936.1

2. 3-Hydroxyphenylacetate,NADH:oxygen oxidoreductase (3-hydroxylating) (3HPHACOX), EC 1.14.13.3
   3-Hydroxyphenylacetate + H+ + NADH + O2 → (3,4-dihydroxyphenyl)acetate + H2O + NAD+  (cytosol)
   Genes: SA39_RS22670

3. 3,4-dihydroxyphenylacetate 2,3-dioxygenase (DHPDO), EC 1.13.11.15
   (3,4-dihydroxyphenyl)acetate + O2 → 5-Carboxymethyl-2-hydroxymuconate semialdehyde + H+  (cytosol)
   Genes: (SA39_RS22650 or WP_000516978.1) or (WP_000516978.1 or SA39_RS22650)

4. 4 carboxy 2 hydroxymuconate 6 semialdehyde dehydrogenase (4C2HM6SADH), EC 1.1.1.312
   5-Carboxymethyl-2-hydroxymuconate semialdehyde + H2O + NAD+ → 5-Carboxymethyl-2-hydroxymuconate + 2 H+ + NADH  (cytosol)
   Genes: SA39_RS22655 or WP_000723524.1

5. 5 carboxymethyl 2 hydroxymuconate delta isomerase (5CM2HMUDI), EC 5.3.3.10
   5-Carboxymethyl-2-hydroxymuconate ⇌ 5-Carboxy-2-oxohept-3-enedioate  (cytosol)
   Genes: SA39_RS22645

6. 5 carboxy 2 oxohept 3 enedioate decarboxylation (5C2O3EDDC), EC 4.1.1.68
   5-Carboxy-2-oxohept-3-enedioate + H+ → 2-Hydroxyhepta-2-4-dienedioate + CO2  (cytosol)
   Genes: SA39_RS22660

7. 2-hydroxyhepta-2,4-diene-1,7-dioate isomerase (HHDDI), EC 4.1.1.68
   2-Hydroxyhepta-2-4-dienedioate ⇌ 2-Oxohept-3-ene-1,7-dioate  (cytosol)
   Genes: SA39_RS22660 or WP_000679210.1

8. 2-oxo-hept-3-ene-1,7-dioate hydratase (OHEDH), EC 4.2.1.-
   2-Oxohept-3-ene-1,7-dioate + H2O → 2,4-Dihydroxyhept-2-enedioate  (cytosol)
   Genes: SA39_RS22640 or WP_000884794.1

9. 2,4-dihydroxyhept-2-ene-1,7-dioic acid aldolase (DHEDAA), EC 4.1.2.52
   2,4-Dihydroxyhept-2-enedioate → Pyruvate + Succinic semialdehyde  (cytosol)
   Genes: SA39_RS26905 or WP_042846299.1 or SA39_RS22635 or WP_071990566.1

10. Gentisate:oxygen 1,2-oxidoreductase (decyclizing) (GNSTOR)
   2,5-dihydroxybenzoate + O2 ⇌ H+ + Maleylpyruvate  (cytosol)
   Genes: WP_001289857.1 or SA39_RS09520

11. 3-Maleylpyruvate cis-trans-isomerase (MPTI)
   Maleylpyruvate ⇌ 3-Fumarylpyruvate  (cytosol)
   Genes: WP_042845585.1 or WP_000969432.1 or WP_000861341.1 or WP_024140715.1

12. Arogenate dehydrogenase (NAD+) (L_AROND), EC 1.3.1.43
   L-Arogenate + NAD+ ⇌ CO2 + NADH + L-tyrosine  (cytosol)
   Genes: 1265647.3.2826_10_23.peg

13. 2-iminoacetate synthase (2IMZS)
   S-Adenosyl-L-methionine + NADPH + L-tyrosine ⇌ 5-Deoxyadenosine + H+ + Iminoglycine + L-methionine + NADP+ + p-Cresol  (cytosol)
   Genes: 1265647.3.4476.peg

14. Tyrosine Transaminase (TYRTA), EC 2.6.1.1, 2.6.1.5, 2.6.1.57, 2.6.1.9
   2-Oxoglutarate + L-tyrosine ⇌ 3-(4-hydroxyphenyl)pyruvate + L-glutamate  (cytosol)
   Genes: 1265647.3.1920_20.peg or 1265647.3.2335_16.peg or 1265647.3.3237_21.peg

15. 4-Hydroxyphenylpyruvate:oxygen oxidoreductase (decarboxylating) (34HPPORdc)
   2 3-(4-hydroxyphenyl)pyruvate + O2 → 2 4-hydroxyphenylacetate + 2 CO2  (cytosol)
   Genes: WP_000815324.1

16. 4-hydroxyphenylacetate,nadh[c]:oxygen oxidoreductase (3-hydroxylating) (4HP34DHPD), EC 1.14.13.3
   4-hydroxyphenylacetate + H+ + NADH + O2 → (3,4-dihydroxyphenyl)acetate + H2O + NAD+  (cytosol)
   Genes: SA39_RS22670

17. prephenate dehydrogenase (PPND), EC 1.3.1.12
   NAD+ + Prephenate → 3-(4-hydroxyphenyl)pyruvate + CO2 + NADH  (cytosol)
   Genes: 1265647.3.2826_10_23.peg

18. PrephenateNADP+ oxidoreductase(decarboxylating) (PPND2), EC 1.3.1.13
   NADP+ + Prephenate → 3-(4-hydroxyphenyl)pyruvate + CO2 + NADPH  (cytosol)
   Genes: SA39_RS25115

19. ATP:[protein]-L-tyrosine O-phosphotransferase (receptor-type) (PTPT)
   ATP + H+ + Protein tyrosine ⇌ Protein Tyrosine Phosphate + ADP  (cytosol)
   Genes: WP_001145339.1 or WP_042845370.1

20. Catechol O-Methyltransferase (RE2124C), EC 2.1.1.6
   S-Adenosyl-L-methionine + Tyramine → N-methyltyraminium + S-Adenosyl-L-homocysteine + H+  (cytosol)
   Genes: SA39_RS10415

Genes: 1265647.3.4476.peg, SA39_RS19655, WP_000152567.1, SA39_RS11650, SA39_RS02245, WP_000864936.1, WP_000815324.1, SA39_RS22670, SA39_RS22655, WP_000723524.1, SA39_RS22660, SA39_RS22645, SA39_RS26905, WP_042846299.1, SA39_RS22635, WP_071990566.1, SA39_RS22650, WP_000516978.1, WP_001289857.1, SA39_RS09520, WP_000679210.1, 1265647.3.2826_10_23.peg, WP_042845585.1, WP_000969432.1, WP_000861341.1, WP_024140715.1, SA39_RS22640, WP_000884794.1, SA39_RS25115, WP_001145339.1, WP_042845370.1, SA39_RS10415, 1265647.3.1920_20.peg, 1265647.3.2335_16.peg, 1265647.3.3237_21.peg